Sulfur metabolism in Lactococcus garvieae (strain Lg2)
Subsystem of Path2Models BMID000000142450, a genome-scale metabolic model of Lactococcus garvieae (strain Lg2). It holds 2 reactions and 2 genes.
The model assigns no subsystems; reactions are grouped by the KEGG pathway of their KEGG reaction, so a group may be only a fragment of its pathway. Arrows are two-way because the pipeline did not curate directions.

1. O3-acetyl-L-serine:hydrogen-sulfide 2-amino-2-carboxyethyltransferase, EC 2.5.1.47, 2.5.1.49, 2.5.1.65, 4.2.99.8
   acetate + L-cysteine zwitterion <-> O-acetyl-L-serine zwitterion + hydrogen sulfide  (intracellular)
   Genes: LCGL_0329

2. acetyl-CoA:L-serine O-acetyltransferase, EC 2.3.1.30
   CoA + O-acetyl-L-serine zwitterion <-> acetyl-CoA(4-) + L-serine  (intracellular)
   Genes: LCGL_1619